Tetrahydrobiopterin metabolism in Lactobacillus paracasei subsp paracasei Lpp230
Subsystem of AGORA2 Lactobacillus paracasei subsp paracasei Lpp230, a genome-scale metabolic model of Lactobacillus paracasei subsp paracasei Lpp230, version 2.01. It holds 4 reactions and 2 genes.
Reactions are grouped by the subsystem they have in other AGORA2 strains.

1. GTP Cyclohydrolase I, EC 3.5.4.16
   GTP + H2O => 7,8-dihydroneopterin 3-triphosphate(4-) + Formate + H+  (cytoplasm)

2. Tetrahydrobiopterin-4A-Carbinolamine Dehydratase
   4a-hydroxytetrahydrobiopterin => 6,7-dihydrobiopterin + H2O  (cytoplasm)
   Genes: WP_016384160.1

3. 6, 7-Dihydropteridine Reductase, EC 1.5.1.34
   6,7-dihydrobiopterin + H+ + NADH => NAD+ + 5,6,7,8-tetrahydrobiopterin  (cytoplasm)
   Genes: LPP230_RS12155

4. NADPH:6, 7-Dihydropteridine Oxidoreductase Ec:1.5.1.34
   6,7-dihydrobiopterin + H+ + NADPH => NADP+ + 5,6,7,8-tetrahydrobiopterin  (cytoplasm)
   Genes: LPP230_RS12155